# Cardiolipin Biosynthesis CL(i-12:0/a-13:0/a-17:0/i-12:0) (SMP0049506, PW050414)

Organism: Homo sapiens
Category: Disease

## Description
Cardiolipin (CL) is an important component of the inner mitochondrial membrane where it constitutes about 20% of the total lipid composition. It is essential for the optimal function of numerous enzymes that are involved in mitochondrial energy metabolism. (Wikipedia) Cardiolipin biosynthesis occurs mainly in the mitochondria, but there also exists an alternative synthesis route for CDP-diacylglycerol that takes place in the endoplasmic reticulum. This second route may supplement this pathway. All membrane-localized enzymes are coloured dark green in the image. First, dihydroxyacetone phosphate (or glycerone phosphate) from glycolysis is used by the cytosolic enzyme glycerol-3-phosphate dehydrogenase [NAD(+)] to synthesize sn-glycerol 3-phosphate. Second, the mitochondrial outer membrane enzyme glycerol-3-phosphate acyltransferase esterifies an acyl-group to the sn-1 position of sn-glycerol 3-phosphate to form 1-acyl-sn-glycerol 3-phosphate (lysophosphatidic acid or LPA). Third, the enzyme 1-acyl-sn-glycerol-3-phosphate acyltransferase converts LPA into phosphatidic acid (PA or 1,2-diacyl-sn-glycerol 3-phosphate) by esterifying an acyl-group to the sn-2 position of the glycerol backbone. PA is then transferred to the inner mitochondrial membrane to continue cardiolipin synthesis. Fourth, magnesium-dependent phosphatidate cytidylyltransferase catalyzes the conversion of PA into CDP-diacylglycerol. Fifth, CDP-diacylglycerol--glycerol-3-phosphate 3-phosphatidyltransferase synthesizes phosphatidylglycerophosphate (PGP). Sixth, phosphatidylglycerophosphatase and protein-tyrosine phosphatase dephosphorylates PGP to form phosphatidylglycerol (PG). Last, cardiolipin synthase catalyzes the synthesis of cardiolipin by transferring a phosphatidyl group from a second CDP-diacylglycerol to PG. It requires a divalent metal cation cofactor. Newly synthesized cardiolipins undergo remodeling, a process carried out by the enzyme tafazzin. A mutated tafazzin gene disrupts this post-synthetic remodeling and causes Barth syndrome (BTHS), an X-linked human disease (PMID: 16973164). BTHS patients seem to lack acyl specificity and consequently, many potential cardiolipin species can exist (PMID: 16226238).

## Reactions and transport
1. NADH + Dihydroxyacetone phosphate + Hydrogen Ion => NAD + Glycerol 3-phosphate; catalysed by Glycerol-3-phosphate dehydrogenase [NAD(+)], cytoplasmic (GPD1)
2. Isododecanoyl-CoA + Glycerol 3-phosphate => Coenzyme A + LPA(i-12:0/0:0); catalysed by Glycerol-3-phosphate acyltransferase 1, mitochondrial (GPAM)
3. LPA(i-12:0/0:0) + Anteisotridecanoyl-CoA => Coenzyme A + PA(i-12:0/a-13:0); catalysed by 1-acyl-sn-glycerol-3-phosphate acyltransferase epsilon (AGPAT5)
4. Cytidine triphosphate + PA(i-12:0/a-13:0) => CDP-DG(i-12:0/a-13:0) + Pyrophosphate; catalysed by Phosphatidate cytidylyltransferase 2 (CDS2); EC 2.7.7.41
5. CDP-DG(i-12:0/a-13:0) + Glycerol 3-phosphate => Cytidine monophosphate + PGP(i-12:0/a-13:0); catalysed by CDP-diacylglycerol--glycerol-3-phosphate 3-phosphatidyltransferase, mitochondrial (PGS1); EC 2.7.8.5
6. Water + PGP(i-12:0/a-13:0) => PG(i-12:0/a-13:0) + Phosphate; catalysed by Phosphatidylglycerophosphatase and protein-tyrosine phosphatase 1 (PTPMT1)
7. PG(i-12:0/a-13:0) + CDP-DG(a-17:0/i-12:0) => Cytidine monophosphate + CL(i-12:0/a-13:0/a-17:0/i-12:0); catalysed by Cardiolipin synthase (CRLS1)

## Linked pathways
Glycolysis via Dihydroxyacetone phosphate

## Proteins
Phosphatidate cytidylyltransferase 2 (CDS2, O95674); Cardiolipin synthase (CRLS1, Q9UJA2); CDP-diacylglycerol--glycerol-3-phosphate 3-phosphatidyltransferase, mitochondrial (PGS1, Q32NB8); Glycerol-3-phosphate acyltransferase 1, mitochondrial (GPAM, Q9HCL2); Glycerol-3-phosphate dehydrogenase [NAD(+)], cytoplasmic (GPD1, P21695); Phosphatidylglycerophosphatase and protein-tyrosine phosphatase 1 (PTPMT1, Q8WUK0); 1-acyl-sn-glycerol-3-phosphate acyltransferase epsilon (AGPAT5, Q9NUQ2)

## Metabolites
Anteisotridecanoyl-CoA; CDP-DG(a-17:0/i-12:0); CDP-DG(i-12:0/a-13:0); CL(i-12:0/a-13:0/a-17:0/i-12:0); Coenzyme A; Cytidine monophosphate; Cytidine triphosphate; Dihydroxyacetone phosphate; Glycerol 3-phosphate; Hydrogen Ion; Isododecanoyl-CoA; LPA(i-12:0/0:0); NAD; NADH; PA(i-12:0/a-13:0); PG(i-12:0/a-13:0); PGP(i-12:0/a-13:0); Phosphate; Pyrophosphate; Water

## References
PMID 16678169, PMID 21173190, PMID 22409430, PMID 18238778, PMID 16460752, PMID 24549054, PMID 7772607, PMID 14702039, PMID 17974005